One subsystem of modelManoli (SBGlab/Plastic_degradation_FLYCOP_II), a genome-scale metabolic model of Pseudomonas putida KT2440: 16 reactions and 16 genes.
The model file names no subsystems; reactions are grouped by the subsystem or pathway that their identifiers have in BiGG, VMH, KEGG or MetaCyc, so a group may be only a fragment of its pathway.

- Acetyl_CoA + L_Homoserine <-> Coenzyme_A + O Acetyl L homoserine in the cytosol. homoserine O trans acetylase (EC 2.3.1.31), encoded by PP_5097 and PP_5098.
- O Acetyl L homoserine + Hydrogen_sulfide -> H + Acetate + L_Homocysteine in the cytosol. O acetylhomoserine thiol lyase (EC 2.5.1.49), encoded by PP_2528 or PP_2001.
- L_Homocysteine + L_Serine -> H2O + L_Cystathionine in the cytosol. cystathionine beta synthase (EC 4.2.1.22), encoded by PP_0658.
- H2O + L_Cystathionine -> Ammonium + 2_Oxobutanoate + L_Cysteine in the cytosol. cystathionine g lyase (EC 4.4.1.1), encoded by PP_4594 or PP_0659.
- L_Cysteine + O Succinyl L homoserine -> H + Succinate + L_Cystathionine in the cytosol. O succinylhomoserine lyase L cysteine (EC 2.5.1.48), encoded by PP_0659 or PP_4594.
- H2O + L_Cystathionine -> Ammonium + Pyruvate + L_Homocysteine in the cytosol. cystathionine b lyase (EC 4.4.1.8), no gene assigned.
- S Adenosyl L methionine + L_Homocysteine -> H + S Adenosyl L homocysteine + L_Methionine in the cytosol. homocysteine S methyltransferase (EC 2.1.1, 2.1.1.10), encoded by PP_0658.
- ATP + H2O + L_Methionine -> Phosphate + Diphosphate + S Adenosyl L methionine in the cytosol. methionine adenosyltransferase (EC 2.5.1.6), encoded by PP_4967.
- H2O + L_Methionine -> Ammonium + 2_Oxobutanoate + Methanethiol in the cytosol. methionine g lyase (EC 4.4.1.11), encoded by PP_1308.
- Hydrogen_peroxide + L_Methionine -> H2O + L Methionine Sulfoxide in the cytosol. methionine oxidation spontaneous, encoded by PP_s0001.
- Reduced_thioredoxin + L Methionine Sulfoxide -> H2O + Oxidized_thioredoxin + L_Methionine in the cytosol. L methionine S oxide reductase (EC 1.8.4.13, 1.8.4.14), encoded by (PP_0336 and PP_5215) or (PP_0336 and PP_0510) or (PP_0336 and PP_5069).
- Hydrogen_peroxide + L_Methionine -> H2O + L methionine R sulfoxide in the cytosol. methionine oxidation 2 spontaneous, encoded by PP_s0001.
- Reduced_thioredoxin + L methionine R sulfoxide -> H2O + Oxidized_thioredoxin + L_Methionine in the cytosol. L methionine R sulfoxide reductase (EC 1.8.4.14), encoded by (PP_0336 and PP_5069) or (PP_0336 and PP_5215) or (PP_0336 and PP_0510).
- L_Homocysteine + S Methyl L methionine -> H + 2 L_Methionine in the cytosol. Homocysteine Methyltransferase (EC 2.1.1.10), encoded by PP_0658.
- L_Homocysteine + 5_Methyltetrahydrofolate -> H + 5 6 7 8 Tetrahydrofolate + L_Methionine in the cytosol. methionine synthase (EC 2.1.1.13), encoded by PP_2698 or PP_2375.
- Hydrogen_sulfide + O Succinyl L homoserine -> H + Succinate + L_Homocysteine in the cytosol. O succinylhomoserine lyase H2S (EC 2.5.1.-, 2.5.1.48), encoded by PP_2528.

Subsystem: Methionine Metabolism